Reactions with no subsystem in Komagataella phaffii GS115 (part 127 of 129)
Subsystem of modelPP_EST (edkerk/pcSecYeastSpecies), a genome-scale metabolic model of Komagataella phaffii GS115. It holds 18090 reactions and 849 genes.

reaction | equation | compartment | EC | gene rule | PMID
r_PAS_chr3_0699_peptide_translation | 1034 H2O + 517 ATP + 517 GTP + 11 L-Tyrosyl-tRNA(Tyr) + 20 L-Alanyl-tRNA(Ala) + 13 L-Arginyl-tRNA(Arg) + 11 L-Asparaginyl-tRNA(Asn) + 3 L-Cysteinyl-tRNA(Cys) + 11 L-Glutaminyl-tRNA(Gln) + 24 Glycyl-tRNA(Gly) + 5 L-Histidyl-tRNA(His) + 21 L-Isoleucyl-tRNA(Ile) + 14 L-Leucyl-tRNA(Leu) + 15 L-Lysine-tRNA (Lys) + 3 L-Methionyl-tRNA (Met) + 8 L-Phenylalanyl-tRNA(Phe) + 8 L-Prolyl-tRNA(Pro) + 17 L-Seryl-tRNA(Ser) + 7 L-Threonyl-tRNA(Thr) + 2 L-Tryptophanyl-tRNA(Trp) + 21 L-Valyl-tRNA(Val) + 21 L-Aspartyl-tRNA(Asp) + 23 L-Glutamyl-tRNA(Glu) → 1034 H+ + 1034 Phosphate + 517 ADP + 517 GDP + 11 tRNA(Tyr) + 20 tRNA(Ala) + 13 tRNA(Arg) + 11 tRNA(Asn) + 3 tRNA(Cys) + 11 tRNA(Gln) + 24 tRNA(Gly) + 5 tRNA(His) + 21 tRNA(Ile) + 14 tRNA(Leu) + 15 tRNA(Lys) + 3 tRNA(Met) + 8 tRNA(Phe) + 8 tRNA(Pro) + 17 tRNA(Ser) + 7 tRNA(Thr) + 2 tRNA(Trp) + 21 tRNA(Val) + 21 tRNA(Asp) + 23 tRNA (Glu) + PAS_chr3_0699_peptide | cytoplasm | - | - | -
r_PAS_chr3_0710_peptide_translation | 594 H2O + 297 ATP + 297 GTP + 7 L-Tyrosyl-tRNA(Tyr) + 11 L-Alanyl-tRNA(Ala) + 3 L-Arginyl-tRNA(Arg) + 5 L-Asparaginyl-tRNA(Asn) + 3 L-Cysteinyl-tRNA(Cys) + 3 L-Glutaminyl-tRNA(Gln) + 7 Glycyl-tRNA(Gly) + 4 L-Histidyl-tRNA(His) + 13 L-Isoleucyl-tRNA(Ile) + 12 L-Leucyl-tRNA(Leu) + 12 L-Lysine-tRNA (Lys) + 3 L-Methionyl-tRNA (Met) + 5 L-Phenylalanyl-tRNA(Phe) + 15 L-Prolyl-tRNA(Pro) + 13 L-Seryl-tRNA(Ser) + 8 L-Threonyl-tRNA(Thr) + 3 L-Tryptophanyl-tRNA(Trp) + 5 L-Valyl-tRNA(Val) + 12 L-Aspartyl-tRNA(Asp) + 4 L-Glutamyl-tRNA(Glu) → 594 H+ + 594 Phosphate + 297 ADP + 297 GDP + 7 tRNA(Tyr) + 11 tRNA(Ala) + 3 tRNA(Arg) + 5 tRNA(Asn) + 3 tRNA(Cys) + 3 tRNA(Gln) + 7 tRNA(Gly) + 4 tRNA(His) + 13 tRNA(Ile) + 12 tRNA(Leu) + 12 tRNA(Lys) + 3 tRNA(Met) + 5 tRNA(Phe) + 15 tRNA(Pro) + 13 tRNA(Ser) + 8 tRNA(Thr) + 3 tRNA(Trp) + 5 tRNA(Val) + 12 tRNA(Asp) + 4 tRNA (Glu) + PAS_chr3_0710_peptide | cytoplasm | - | - | -
r_PAS_chr3_0722_peptide_translation | 606 H2O + 303 ATP + 303 GTP + 5 L-Tyrosyl-tRNA(Tyr) + 4 L-Alanyl-tRNA(Ala) + 9 L-Arginyl-tRNA(Arg) + 5 L-Asparaginyl-tRNA(Asn) + 4 L-Cysteinyl-tRNA(Cys) + 7 L-Glutaminyl-tRNA(Gln) + 11 Glycyl-tRNA(Gly) + 4 L-Histidyl-tRNA(His) + 11 L-Isoleucyl-tRNA(Ile) + 13 L-Leucyl-tRNA(Leu) + 24 L-Lysine-tRNA (Lys) + 4 L-Methionyl-tRNA (Met) + 3 L-Phenylalanyl-tRNA(Phe) + 3 L-Prolyl-tRNA(Pro) + 7 L-Seryl-tRNA(Ser) + 12 L-Threonyl-tRNA(Thr) + 7 L-Valyl-tRNA(Val) + 11 L-Aspartyl-tRNA(Asp) + 7 L-Glutamyl-tRNA(Glu) → 606 H+ + 606 Phosphate + 303 ADP + 303 GDP + 5 tRNA(Tyr) + 4 tRNA(Ala) + 9 tRNA(Arg) + 5 tRNA(Asn) + 4 tRNA(Cys) + 7 tRNA(Gln) + 11 tRNA(Gly) + 4 tRNA(His) + 11 tRNA(Ile) + 13 tRNA(Leu) + 24 tRNA(Lys) + 4 tRNA(Met) + 3 tRNA(Phe) + 3 tRNA(Pro) + 7 tRNA(Ser) + 12 tRNA(Thr) + 7 tRNA(Val) + 11 tRNA(Asp) + 7 tRNA (Glu) + PAS_chr3_0722_peptide | cytoplasm | - | - | -
r_PAS_chr3_0738_peptide_translation | 3050 H2O + 1525 ATP + 1525 GTP + 7 L-Tyrosyl-tRNA(Tyr) + 43 L-Alanyl-tRNA(Ala) + 42 L-Arginyl-tRNA(Arg) + 31 L-Asparaginyl-tRNA(Asn) + L-Cysteinyl-tRNA(Cys) + 31 L-Glutaminyl-tRNA(Gln) + 46 Glycyl-tRNA(Gly) + 11 L-Histidyl-tRNA(His) + 59 L-Isoleucyl-tRNA(Ile) + 63 L-Leucyl-tRNA(Leu) + 79 L-Lysine-tRNA (Lys) + 16 L-Methionyl-tRNA (Met) + 23 L-Phenylalanyl-tRNA(Phe) + 31 L-Prolyl-tRNA(Pro) + 46 L-Seryl-tRNA(Ser) + 44 L-Threonyl-tRNA(Thr) + 3 L-Tryptophanyl-tRNA(Trp) + 51 L-Valyl-tRNA(Val) + 56 L-Aspartyl-tRNA(Asp) + 79 L-Glutamyl-tRNA(Glu) → 3050 H+ + 3050 Phosphate + 1525 ADP + 1525 GDP + 7 tRNA(Tyr) + 43 tRNA(Ala) + 42 tRNA(Arg) + 31 tRNA(Asn) + tRNA(Cys) + 31 tRNA(Gln) + 46 tRNA(Gly) + 11 tRNA(His) + 59 tRNA(Ile) + 63 tRNA(Leu) + 79 tRNA(Lys) + 16 tRNA(Met) + 23 tRNA(Phe) + 31 tRNA(Pro) + 46 tRNA(Ser) + 44 tRNA(Thr) + 3 tRNA(Trp) + 51 tRNA(Val) + 56 tRNA(Asp) + 79 tRNA (Glu) + PAS_chr3_0738_peptide | cytoplasm | - | - | -
r_PAS_chr3_0748_peptide_translation | 870 H2O + 435 ATP + 435 GTP + 11 L-Tyrosyl-tRNA(Tyr) + 21 L-Alanyl-tRNA(Ala) + 6 L-Arginyl-tRNA(Arg) + 11 L-Asparaginyl-tRNA(Asn) + 5 L-Cysteinyl-tRNA(Cys) + 6 L-Glutaminyl-tRNA(Gln) + 22 Glycyl-tRNA(Gly) + 5 L-Histidyl-tRNA(His) + 18 L-Isoleucyl-tRNA(Ile) + 12 L-Leucyl-tRNA(Leu) + 14 L-Lysine-tRNA (Lys) + 5 L-Methionyl-tRNA (Met) + 6 L-Phenylalanyl-tRNA(Phe) + 4 L-Prolyl-tRNA(Pro) + 15 L-Seryl-tRNA(Ser) + 16 L-Threonyl-tRNA(Thr) + 2 L-Tryptophanyl-tRNA(Trp) + 16 L-Valyl-tRNA(Val) + 12 L-Aspartyl-tRNA(Asp) + 10 L-Glutamyl-tRNA(Glu) → 870 H+ + 870 Phosphate + 435 ADP + 435 GDP + 11 tRNA(Tyr) + 21 tRNA(Ala) + 6 tRNA(Arg) + 11 tRNA(Asn) + 5 tRNA(Cys) + 6 tRNA(Gln) + 22 tRNA(Gly) + 5 tRNA(His) + 18 tRNA(Ile) + 12 tRNA(Leu) + 14 tRNA(Lys) + 5 tRNA(Met) + 6 tRNA(Phe) + 4 tRNA(Pro) + 15 tRNA(Ser) + 16 tRNA(Thr) + 2 tRNA(Trp) + 16 tRNA(Val) + 12 tRNA(Asp) + 10 tRNA (Glu) + PAS_chr3_0748_peptide | cytoplasm | - | - | -
r_PAS_chr3_0757_peptide_translation | 2254 H2O + 1127 ATP + 1127 GTP + 30 L-Tyrosyl-tRNA(Tyr) + 31 L-Alanyl-tRNA(Ala) + 17 L-Arginyl-tRNA(Arg) + 29 L-Asparaginyl-tRNA(Asn) + 5 L-Cysteinyl-tRNA(Cys) + 22 L-Glutaminyl-tRNA(Gln) + 16 Glycyl-tRNA(Gly) + 13 L-Histidyl-tRNA(His) + 32 L-Isoleucyl-tRNA(Ile) + 84 L-Leucyl-tRNA(Leu) + 49 L-Lysine-tRNA (Lys) + 9 L-Methionyl-tRNA (Met) + 31 L-Phenylalanyl-tRNA(Phe) + 22 L-Prolyl-tRNA(Pro) + 39 L-Seryl-tRNA(Ser) + 34 L-Threonyl-tRNA(Thr) + 7 L-Tryptophanyl-tRNA(Trp) + 19 L-Valyl-tRNA(Val) + 31 L-Aspartyl-tRNA(Asp) + 43 L-Glutamyl-tRNA(Glu) → 2254 H+ + 2254 Phosphate + 1127 ADP + 1127 GDP + 30 tRNA(Tyr) + 31 tRNA(Ala) + 17 tRNA(Arg) + 29 tRNA(Asn) + 5 tRNA(Cys) + 22 tRNA(Gln) + 16 tRNA(Gly) + 13 tRNA(His) + 32 tRNA(Ile) + 84 tRNA(Leu) + 49 tRNA(Lys) + 9 tRNA(Met) + 31 tRNA(Phe) + 22 tRNA(Pro) + 39 tRNA(Ser) + 34 tRNA(Thr) + 7 tRNA(Trp) + 19 tRNA(Val) + 31 tRNA(Asp) + 43 tRNA (Glu) + PAS_chr3_0757_peptide | cytoplasm | - | - | -
r_PAS_chr3_0762_peptide_translation | 890 H2O + 445 ATP + 445 GTP + 5 L-Tyrosyl-tRNA(Tyr) + 24 L-Alanyl-tRNA(Ala) + 17 L-Arginyl-tRNA(Arg) + 11 L-Asparaginyl-tRNA(Asn) + 2 L-Cysteinyl-tRNA(Cys) + 10 L-Glutaminyl-tRNA(Gln) + 9 Glycyl-tRNA(Gly) + 3 L-Histidyl-tRNA(His) + 18 L-Isoleucyl-tRNA(Ile) + 17 L-Leucyl-tRNA(Leu) + 16 L-Lysine-tRNA (Lys) + 4 L-Methionyl-tRNA (Met) + 5 L-Phenylalanyl-tRNA(Phe) + 6 L-Prolyl-tRNA(Pro) + 15 L-Seryl-tRNA(Ser) + 11 L-Threonyl-tRNA(Thr) + L-Tryptophanyl-tRNA(Trp) + 21 L-Valyl-tRNA(Val) + 10 L-Aspartyl-tRNA(Asp) + 17 L-Glutamyl-tRNA(Glu) → 890 H+ + 890 Phosphate + 445 ADP + 445 GDP + 5 tRNA(Tyr) + 24 tRNA(Ala) + 17 tRNA(Arg) + 11 tRNA(Asn) + 2 tRNA(Cys) + 10 tRNA(Gln) + 9 tRNA(Gly) + 3 tRNA(His) + 18 tRNA(Ile) + 17 tRNA(Leu) + 16 tRNA(Lys) + 4 tRNA(Met) + 5 tRNA(Phe) + 6 tRNA(Pro) + 15 tRNA(Ser) + 11 tRNA(Thr) + tRNA(Trp) + 21 tRNA(Val) + 10 tRNA(Asp) + 17 tRNA (Glu) + PAS_chr3_0762_peptide | cytoplasm | - | - | -
r_PAS_chr3_0776_peptide_translation | 8442 H2O + 4221 ATP + 4221 GTP + 89 L-Tyrosyl-tRNA(Tyr) + 88 L-Alanyl-tRNA(Ala) + 61 L-Arginyl-tRNA(Arg) + 125 L-Asparaginyl-tRNA(Asn) + 25 L-Cysteinyl-tRNA(Cys) + 74 L-Glutaminyl-tRNA(Gln) + 72 Glycyl-tRNA(Gly) + 53 L-Histidyl-tRNA(His) + 168 L-Isoleucyl-tRNA(Ile) + 263 L-Leucyl-tRNA(Leu) + 155 L-Lysine-tRNA (Lys) + 33 L-Methionyl-tRNA (Met) + 114 L-Phenylalanyl-tRNA(Phe) + 85 L-Prolyl-tRNA(Pro) + 205 L-Seryl-tRNA(Ser) + 106 L-Threonyl-tRNA(Thr) + 20 L-Tryptophanyl-tRNA(Trp) + 114 L-Valyl-tRNA(Val) + 123 L-Aspartyl-tRNA(Asp) + 137 L-Glutamyl-tRNA(Glu) → 8442 H+ + 8442 Phosphate + 4221 ADP + 4221 GDP + 89 tRNA(Tyr) + 88 tRNA(Ala) + 61 tRNA(Arg) + 125 tRNA(Asn) + 25 tRNA(Cys) + 74 tRNA(Gln) + 72 tRNA(Gly) + 53 tRNA(His) + 168 tRNA(Ile) + 263 tRNA(Leu) + 155 tRNA(Lys) + 33 tRNA(Met) + 114 tRNA(Phe) + 85 tRNA(Pro) + 205 tRNA(Ser) + 106 tRNA(Thr) + 20 tRNA(Trp) + 114 tRNA(Val) + 123 tRNA(Asp) + 137 tRNA (Glu) + PAS_chr3_0776_peptide | cytoplasm | - | - | -
r_PAS_chr3_0782_peptide_translation | 3178 H2O + 1589 ATP + 1589 GTP + 16 L-Tyrosyl-tRNA(Tyr) + 53 L-Alanyl-tRNA(Ala) + 32 L-Arginyl-tRNA(Arg) + 45 L-Asparaginyl-tRNA(Asn) + 11 L-Cysteinyl-tRNA(Cys) + 22 L-Glutaminyl-tRNA(Gln) + 56 Glycyl-tRNA(Gly) + 19 L-Histidyl-tRNA(His) + 54 L-Isoleucyl-tRNA(Ile) + 83 L-Leucyl-tRNA(Leu) + 50 L-Lysine-tRNA (Lys) + 7 L-Methionyl-tRNA (Met) + 35 L-Phenylalanyl-tRNA(Phe) + 19 L-Prolyl-tRNA(Pro) + 48 L-Seryl-tRNA(Ser) + 65 L-Threonyl-tRNA(Thr) + 16 L-Tryptophanyl-tRNA(Trp) + 61 L-Valyl-tRNA(Val) + 49 L-Aspartyl-tRNA(Asp) + 53 L-Glutamyl-tRNA(Glu) → 3178 H+ + 3178 Phosphate + 1589 ADP + 1589 GDP + 16 tRNA(Tyr) + 53 tRNA(Ala) + 32 tRNA(Arg) + 45 tRNA(Asn) + 11 tRNA(Cys) + 22 tRNA(Gln) + 56 tRNA(Gly) + 19 tRNA(His) + 54 tRNA(Ile) + 83 tRNA(Leu) + 50 tRNA(Lys) + 7 tRNA(Met) + 35 tRNA(Phe) + 19 tRNA(Pro) + 48 tRNA(Ser) + 65 tRNA(Thr) + 16 tRNA(Trp) + 61 tRNA(Val) + 49 tRNA(Asp) + 53 tRNA (Glu) + PAS_chr3_0782_peptide | cytoplasm | - | - | -
r_PAS_chr3_0785_peptide_translation | 750 H2O + 375 ATP + 375 GTP + 3 L-Tyrosyl-tRNA(Tyr) + 11 L-Alanyl-tRNA(Ala) + 13 L-Arginyl-tRNA(Arg) + 18 L-Asparaginyl-tRNA(Asn) + 13 L-Glutaminyl-tRNA(Gln) + 9 Glycyl-tRNA(Gly) + L-Histidyl-tRNA(His) + 10 L-Isoleucyl-tRNA(Ile) + 10 L-Leucyl-tRNA(Leu) + 23 L-Lysine-tRNA (Lys) + 6 L-Methionyl-tRNA (Met) + 4 L-Phenylalanyl-tRNA(Phe) + 2 L-Prolyl-tRNA(Pro) + 22 L-Seryl-tRNA(Ser) + 9 L-Threonyl-tRNA(Thr) + L-Tryptophanyl-tRNA(Trp) + 8 L-Valyl-tRNA(Val) + 14 L-Aspartyl-tRNA(Asp) + 10 L-Glutamyl-tRNA(Glu) → 750 H+ + 750 Phosphate + 375 ADP + 375 GDP + 3 tRNA(Tyr) + 11 tRNA(Ala) + 13 tRNA(Arg) + 18 tRNA(Asn) + 13 tRNA(Gln) + 9 tRNA(Gly) + tRNA(His) + 10 tRNA(Ile) + 10 tRNA(Leu) + 23 tRNA(Lys) + 6 tRNA(Met) + 4 tRNA(Phe) + 2 tRNA(Pro) + 22 tRNA(Ser) + 9 tRNA(Thr) + tRNA(Trp) + 8 tRNA(Val) + 14 tRNA(Asp) + 10 tRNA (Glu) + PAS_chr3_0785_peptide | cytoplasm | - | - | -
r_PAS_chr3_0818_peptide_translation | 2182 H2O + 1091 ATP + 1091 GTP + 11 L-Tyrosyl-tRNA(Tyr) + 29 L-Alanyl-tRNA(Ala) + 28 L-Arginyl-tRNA(Arg) + 21 L-Asparaginyl-tRNA(Asn) + 4 L-Cysteinyl-tRNA(Cys) + 22 L-Glutaminyl-tRNA(Gln) + 33 Glycyl-tRNA(Gly) + 12 L-Histidyl-tRNA(His) + 43 L-Isoleucyl-tRNA(Ile) + 49 L-Leucyl-tRNA(Leu) + 55 L-Lysine-tRNA (Lys) + 9 L-Methionyl-tRNA (Met) + 21 L-Phenylalanyl-tRNA(Phe) + 22 L-Prolyl-tRNA(Pro) + 41 L-Seryl-tRNA(Ser) + 31 L-Threonyl-tRNA(Thr) + 2 L-Tryptophanyl-tRNA(Trp) + 40 L-Valyl-tRNA(Val) + 29 L-Aspartyl-tRNA(Asp) + 43 L-Glutamyl-tRNA(Glu) → 2182 H+ + 2182 Phosphate + 1091 ADP + 1091 GDP + 11 tRNA(Tyr) + 29 tRNA(Ala) + 28 tRNA(Arg) + 21 tRNA(Asn) + 4 tRNA(Cys) + 22 tRNA(Gln) + 33 tRNA(Gly) + 12 tRNA(His) + 43 tRNA(Ile) + 49 tRNA(Leu) + 55 tRNA(Lys) + 9 tRNA(Met) + 21 tRNA(Phe) + 22 tRNA(Pro) + 41 tRNA(Ser) + 31 tRNA(Thr) + 2 tRNA(Trp) + 40 tRNA(Val) + 29 tRNA(Asp) + 43 tRNA (Glu) + PAS_chr3_0818_peptide | cytoplasm | - | - | -
r_PAS_chr3_0846_peptide_translation | 3982 H2O + 1991 ATP + 1991 GTP + 58 L-Tyrosyl-tRNA(Tyr) + 48 L-Alanyl-tRNA(Ala) + 57 L-Arginyl-tRNA(Arg) + 52 L-Asparaginyl-tRNA(Asn) + 5 L-Cysteinyl-tRNA(Cys) + 52 L-Glutaminyl-tRNA(Gln) + 75 Glycyl-tRNA(Gly) + 28 L-Histidyl-tRNA(His) + 56 L-Isoleucyl-tRNA(Ile) + 80 L-Leucyl-tRNA(Leu) + 71 L-Lysine-tRNA (Lys) + 22 L-Methionyl-tRNA (Met) + 34 L-Phenylalanyl-tRNA(Phe) + 54 L-Prolyl-tRNA(Pro) + 71 L-Seryl-tRNA(Ser) + 39 L-Threonyl-tRNA(Thr) + 12 L-Tryptophanyl-tRNA(Trp) + 46 L-Valyl-tRNA(Val) + 59 L-Aspartyl-tRNA(Asp) + 76 L-Glutamyl-tRNA(Glu) → 3982 H+ + 3982 Phosphate + 1991 ADP + 1991 GDP + 58 tRNA(Tyr) + 48 tRNA(Ala) + 57 tRNA(Arg) + 52 tRNA(Asn) + 5 tRNA(Cys) + 52 tRNA(Gln) + 75 tRNA(Gly) + 28 tRNA(His) + 56 tRNA(Ile) + 80 tRNA(Leu) + 71 tRNA(Lys) + 22 tRNA(Met) + 34 tRNA(Phe) + 54 tRNA(Pro) + 71 tRNA(Ser) + 39 tRNA(Thr) + 12 tRNA(Trp) + 46 tRNA(Val) + 59 tRNA(Asp) + 76 tRNA (Glu) + PAS_chr3_0846_peptide | cytoplasm | - | - | -
r_PAS_chr3_0898_peptide_translation | 3666 H2O + 1833 ATP + 1833 GTP + 29 L-Tyrosyl-tRNA(Tyr) + 54 L-Alanyl-tRNA(Ala) + 26 L-Arginyl-tRNA(Arg) + 40 L-Asparaginyl-tRNA(Asn) + 7 L-Cysteinyl-tRNA(Cys) + 35 L-Glutaminyl-tRNA(Gln) + 48 Glycyl-tRNA(Gly) + 16 L-Histidyl-tRNA(His) + 54 L-Isoleucyl-tRNA(Ile) + 127 L-Leucyl-tRNA(Leu) + 59 L-Lysine-tRNA (Lys) + 22 L-Methionyl-tRNA (Met) + 25 L-Phenylalanyl-tRNA(Phe) + 28 L-Prolyl-tRNA(Pro) + 84 L-Seryl-tRNA(Ser) + 51 L-Threonyl-tRNA(Thr) + 7 L-Tryptophanyl-tRNA(Trp) + 59 L-Valyl-tRNA(Val) + 58 L-Aspartyl-tRNA(Asp) + 87 L-Glutamyl-tRNA(Glu) → 3666 H+ + 3666 Phosphate + 1833 ADP + 1833 GDP + 29 tRNA(Tyr) + 54 tRNA(Ala) + 26 tRNA(Arg) + 40 tRNA(Asn) + 7 tRNA(Cys) + 35 tRNA(Gln) + 48 tRNA(Gly) + 16 tRNA(His) + 54 tRNA(Ile) + 127 tRNA(Leu) + 59 tRNA(Lys) + 22 tRNA(Met) + 25 tRNA(Phe) + 28 tRNA(Pro) + 84 tRNA(Ser) + 51 tRNA(Thr) + 7 tRNA(Trp) + 59 tRNA(Val) + 58 tRNA(Asp) + 87 tRNA (Glu) + PAS_chr3_0898_peptide | cytoplasm | - | - | -
r_PAS_chr3_0903_peptide_translation | 1562 H2O + 781 ATP + 781 GTP + 5 L-Tyrosyl-tRNA(Tyr) + 21 L-Alanyl-tRNA(Ala) + 25 L-Arginyl-tRNA(Arg) + 12 L-Asparaginyl-tRNA(Asn) + 20 L-Glutaminyl-tRNA(Gln) + 17 Glycyl-tRNA(Gly) + 5 L-Histidyl-tRNA(His) + 17 L-Isoleucyl-tRNA(Ile) + 34 L-Leucyl-tRNA(Leu) + 53 L-Lysine-tRNA (Lys) + 9 L-Methionyl-tRNA (Met) + 5 L-Phenylalanyl-tRNA(Phe) + 22 L-Prolyl-tRNA(Pro) + 25 L-Seryl-tRNA(Ser) + 16 L-Threonyl-tRNA(Thr) + 4 L-Tryptophanyl-tRNA(Trp) + 25 L-Valyl-tRNA(Val) + 24 L-Aspartyl-tRNA(Asp) + 51 L-Glutamyl-tRNA(Glu) → 1562 H+ + 1562 Phosphate + 781 ADP + 781 GDP + 5 tRNA(Tyr) + 21 tRNA(Ala) + 25 tRNA(Arg) + 12 tRNA(Asn) + 20 tRNA(Gln) + 17 tRNA(Gly) + 5 tRNA(His) + 17 tRNA(Ile) + 34 tRNA(Leu) + 53 tRNA(Lys) + 9 tRNA(Met) + 5 tRNA(Phe) + 22 tRNA(Pro) + 25 tRNA(Ser) + 16 tRNA(Thr) + 4 tRNA(Trp) + 25 tRNA(Val) + 24 tRNA(Asp) + 51 tRNA (Glu) + PAS_chr3_0903_peptide | cytoplasm | - | - | -
r_PAS_chr3_0991_peptide_translation | 1282 H2O + 641 ATP + 641 GTP + 9 L-Tyrosyl-tRNA(Tyr) + 7 L-Alanyl-tRNA(Ala) + 16 L-Arginyl-tRNA(Arg) + 18 L-Asparaginyl-tRNA(Asn) + 13 L-Glutaminyl-tRNA(Gln) + 14 Glycyl-tRNA(Gly) + 7 L-Histidyl-tRNA(His) + 14 L-Isoleucyl-tRNA(Ile) + 33 L-Leucyl-tRNA(Leu) + 41 L-Lysine-tRNA (Lys) + 7 L-Methionyl-tRNA (Met) + 15 L-Phenylalanyl-tRNA(Phe) + 19 L-Prolyl-tRNA(Pro) + 24 L-Seryl-tRNA(Ser) + 12 L-Threonyl-tRNA(Thr) + L-Tryptophanyl-tRNA(Trp) + 27 L-Valyl-tRNA(Val) + 23 L-Aspartyl-tRNA(Asp) + 20 L-Glutamyl-tRNA(Glu) → 1282 H+ + 1282 Phosphate + 641 ADP + 641 GDP + 9 tRNA(Tyr) + 7 tRNA(Ala) + 16 tRNA(Arg) + 18 tRNA(Asn) + 13 tRNA(Gln) + 14 tRNA(Gly) + 7 tRNA(His) + 14 tRNA(Ile) + 33 tRNA(Leu) + 41 tRNA(Lys) + 7 tRNA(Met) + 15 tRNA(Phe) + 19 tRNA(Pro) + 24 tRNA(Ser) + 12 tRNA(Thr) + tRNA(Trp) + 27 tRNA(Val) + 23 tRNA(Asp) + 20 tRNA (Glu) + PAS_chr3_0991_peptide | cytoplasm | - | - | -
r_PAS_chr3_1036_peptide_translation | 2346 H2O + 1173 ATP + 1173 GTP + 14 L-Tyrosyl-tRNA(Tyr) + 28 L-Alanyl-tRNA(Ala) + 43 L-Arginyl-tRNA(Arg) + 37 L-Asparaginyl-tRNA(Asn) + 3 L-Cysteinyl-tRNA(Cys) + 19 L-Glutaminyl-tRNA(Gln) + 30 Glycyl-tRNA(Gly) + 10 L-Histidyl-tRNA(His) + 19 L-Isoleucyl-tRNA(Ile) + 46 L-Leucyl-tRNA(Leu) + 57 L-Lysine-tRNA (Lys) + 6 L-Methionyl-tRNA (Met) + 23 L-Phenylalanyl-tRNA(Phe) + 13 L-Prolyl-tRNA(Pro) + 66 L-Seryl-tRNA(Ser) + 27 L-Threonyl-tRNA(Thr) + 4 L-Tryptophanyl-tRNA(Trp) + 32 L-Valyl-tRNA(Val) + 68 L-Aspartyl-tRNA(Asp) + 41 L-Glutamyl-tRNA(Glu) → 2346 H+ + 2346 Phosphate + 1173 ADP + 1173 GDP + 14 tRNA(Tyr) + 28 tRNA(Ala) + 43 tRNA(Arg) + 37 tRNA(Asn) + 3 tRNA(Cys) + 19 tRNA(Gln) + 30 tRNA(Gly) + 10 tRNA(His) + 19 tRNA(Ile) + 46 tRNA(Leu) + 57 tRNA(Lys) + 6 tRNA(Met) + 23 tRNA(Phe) + 13 tRNA(Pro) + 66 tRNA(Ser) + 27 tRNA(Thr) + 4 tRNA(Trp) + 32 tRNA(Val) + 68 tRNA(Asp) + 41 tRNA (Glu) + PAS_chr3_1036_peptide | cytoplasm | - | - | -
r_PAS_chr3_1041_peptide_translation | 510 H2O + 255 ATP + 255 GTP + 2 L-Tyrosyl-tRNA(Tyr) + 13 L-Alanyl-tRNA(Ala) + 5 L-Arginyl-tRNA(Arg) + 7 L-Asparaginyl-tRNA(Asn) + 2 L-Cysteinyl-tRNA(Cys) + 7 L-Glutaminyl-tRNA(Gln) + 4 Glycyl-tRNA(Gly) + L-Histidyl-tRNA(His) + 11 L-Isoleucyl-tRNA(Ile) + 15 L-Leucyl-tRNA(Leu) + 8 L-Lysine-tRNA (Lys) + 3 L-Methionyl-tRNA (Met) + 3 L-Phenylalanyl-tRNA(Phe) + 8 L-Prolyl-tRNA(Pro) + 9 L-Seryl-tRNA(Ser) + 8 L-Threonyl-tRNA(Thr) + 9 L-Valyl-tRNA(Val) + 6 L-Aspartyl-tRNA(Asp) + 6 L-Glutamyl-tRNA(Glu) → 510 H+ + 510 Phosphate + 255 ADP + 255 GDP + 2 tRNA(Tyr) + 13 tRNA(Ala) + 5 tRNA(Arg) + 7 tRNA(Asn) + 2 tRNA(Cys) + 7 tRNA(Gln) + 4 tRNA(Gly) + tRNA(His) + 11 tRNA(Ile) + 15 tRNA(Leu) + 8 tRNA(Lys) + 3 tRNA(Met) + 3 tRNA(Phe) + 8 tRNA(Pro) + 9 tRNA(Ser) + 8 tRNA(Thr) + 9 tRNA(Val) + 6 tRNA(Asp) + 6 tRNA (Glu) + PAS_chr3_1041_peptide | cytoplasm | - | - | -
r_PAS_chr3_1057_peptide_translation | 534 H2O + 267 ATP + 267 GTP + 5 L-Tyrosyl-tRNA(Tyr) + 10 L-Alanyl-tRNA(Ala) + 14 L-Arginyl-tRNA(Arg) + 6 L-Asparaginyl-tRNA(Asn) + L-Cysteinyl-tRNA(Cys) + 5 L-Glutaminyl-tRNA(Gln) + 8 Glycyl-tRNA(Gly) + 7 L-Histidyl-tRNA(His) + 7 L-Isoleucyl-tRNA(Ile) + 9 L-Leucyl-tRNA(Leu) + 16 L-Lysine-tRNA (Lys) + 3 L-Methionyl-tRNA (Met) + 3 L-Phenylalanyl-tRNA(Phe) + 4 L-Prolyl-tRNA(Pro) + 9 L-Seryl-tRNA(Ser) + 6 L-Threonyl-tRNA(Thr) + L-Tryptophanyl-tRNA(Trp) + 9 L-Valyl-tRNA(Val) + 4 L-Aspartyl-tRNA(Asp) + 6 L-Glutamyl-tRNA(Glu) → 534 H+ + 534 Phosphate + 267 ADP + 267 GDP + 5 tRNA(Tyr) + 10 tRNA(Ala) + 14 tRNA(Arg) + 6 tRNA(Asn) + tRNA(Cys) + 5 tRNA(Gln) + 8 tRNA(Gly) + 7 tRNA(His) + 7 tRNA(Ile) + 9 tRNA(Leu) + 16 tRNA(Lys) + 3 tRNA(Met) + 3 tRNA(Phe) + 4 tRNA(Pro) + 9 tRNA(Ser) + 6 tRNA(Thr) + tRNA(Trp) + 9 tRNA(Val) + 4 tRNA(Asp) + 6 tRNA (Glu) + PAS_chr3_1057_peptide | cytoplasm | - | - | -
r_PAS_chr3_1069_peptide_translation | 1746 H2O + 873 ATP + 873 GTP + 17 L-Tyrosyl-tRNA(Tyr) + 27 L-Alanyl-tRNA(Ala) + 16 L-Arginyl-tRNA(Arg) + 21 L-Asparaginyl-tRNA(Asn) + 4 L-Cysteinyl-tRNA(Cys) + 22 L-Glutaminyl-tRNA(Gln) + 10 Glycyl-tRNA(Gly) + 6 L-Histidyl-tRNA(His) + 32 L-Isoleucyl-tRNA(Ile) + 63 L-Leucyl-tRNA(Leu) + 40 L-Lysine-tRNA (Lys) + 10 L-Methionyl-tRNA (Met) + 16 L-Phenylalanyl-tRNA(Phe) + 7 L-Prolyl-tRNA(Pro) + 47 L-Seryl-tRNA(Ser) + 13 L-Threonyl-tRNA(Thr) + 2 L-Tryptophanyl-tRNA(Trp) + 21 L-Valyl-tRNA(Val) + 26 L-Aspartyl-tRNA(Asp) + 36 L-Glutamyl-tRNA(Glu) → 1746 H+ + 1746 Phosphate + 873 ADP + 873 GDP + 17 tRNA(Tyr) + 27 tRNA(Ala) + 16 tRNA(Arg) + 21 tRNA(Asn) + 4 tRNA(Cys) + 22 tRNA(Gln) + 10 tRNA(Gly) + 6 tRNA(His) + 32 tRNA(Ile) + 63 tRNA(Leu) + 40 tRNA(Lys) + 10 tRNA(Met) + 16 tRNA(Phe) + 7 tRNA(Pro) + 47 tRNA(Ser) + 13 tRNA(Thr) + 2 tRNA(Trp) + 21 tRNA(Val) + 26 tRNA(Asp) + 36 tRNA (Glu) + PAS_chr3_1069_peptide | cytoplasm | - | - | -
r_PAS_chr3_1083_peptide_translation | 1074 H2O + 537 ATP + 537 GTP + 3 L-Tyrosyl-tRNA(Tyr) + 17 L-Alanyl-tRNA(Ala) + 13 L-Arginyl-tRNA(Arg) + 14 L-Asparaginyl-tRNA(Asn) + 10 L-Glutaminyl-tRNA(Gln) + 20 Glycyl-tRNA(Gly) + 10 L-Histidyl-tRNA(His) + 17 L-Isoleucyl-tRNA(Ile) + 26 L-Leucyl-tRNA(Leu) + 16 L-Lysine-tRNA (Lys) + 8 L-Methionyl-tRNA (Met) + 13 L-Phenylalanyl-tRNA(Phe) + 10 L-Prolyl-tRNA(Pro) + 20 L-Seryl-tRNA(Ser) + 14 L-Threonyl-tRNA(Thr) + 13 L-Valyl-tRNA(Val) + 22 L-Aspartyl-tRNA(Asp) + 22 L-Glutamyl-tRNA(Glu) → 1074 H+ + 1074 Phosphate + 537 ADP + 537 GDP + 3 tRNA(Tyr) + 17 tRNA(Ala) + 13 tRNA(Arg) + 14 tRNA(Asn) + 10 tRNA(Gln) + 20 tRNA(Gly) + 10 tRNA(His) + 17 tRNA(Ile) + 26 tRNA(Leu) + 16 tRNA(Lys) + 8 tRNA(Met) + 13 tRNA(Phe) + 10 tRNA(Pro) + 20 tRNA(Ser) + 14 tRNA(Thr) + 13 tRNA(Val) + 22 tRNA(Asp) + 22 tRNA (Glu) + PAS_chr3_1083_peptide | cytoplasm | - | - | -
r_PAS_chr3_1103_peptide_translation | 1022 H2O + 511 ATP + 511 GTP + 7 L-Tyrosyl-tRNA(Tyr) + 17 L-Alanyl-tRNA(Ala) + 27 L-Arginyl-tRNA(Arg) + 15 L-Asparaginyl-tRNA(Asn) + 10 L-Glutaminyl-tRNA(Gln) + 11 Glycyl-tRNA(Gly) + 4 L-Histidyl-tRNA(His) + 12 L-Isoleucyl-tRNA(Ile) + 15 L-Leucyl-tRNA(Leu) + 34 L-Lysine-tRNA (Lys) + 3 L-Methionyl-tRNA (Met) + 7 L-Phenylalanyl-tRNA(Phe) + 5 L-Prolyl-tRNA(Pro) + 16 L-Seryl-tRNA(Ser) + 12 L-Threonyl-tRNA(Thr) + L-Tryptophanyl-tRNA(Trp) + 12 L-Valyl-tRNA(Val) + 15 L-Aspartyl-tRNA(Asp) + 32 L-Glutamyl-tRNA(Glu) → 1022 H+ + 1022 Phosphate + 511 ADP + 511 GDP + 7 tRNA(Tyr) + 17 tRNA(Ala) + 27 tRNA(Arg) + 15 tRNA(Asn) + 10 tRNA(Gln) + 11 tRNA(Gly) + 4 tRNA(His) + 12 tRNA(Ile) + 15 tRNA(Leu) + 34 tRNA(Lys) + 3 tRNA(Met) + 7 tRNA(Phe) + 5 tRNA(Pro) + 16 tRNA(Ser) + 12 tRNA(Thr) + tRNA(Trp) + 12 tRNA(Val) + 15 tRNA(Asp) + 32 tRNA (Glu) + PAS_chr3_1103_peptide | cytoplasm | - | - | -
r_PAS_chr3_1118_peptide_translation | 2890 H2O + 1445 ATP + 1445 GTP + 20 L-Tyrosyl-tRNA(Tyr) + 33 L-Alanyl-tRNA(Ala) + 45 L-Arginyl-tRNA(Arg) + 34 L-Asparaginyl-tRNA(Asn) + 9 L-Cysteinyl-tRNA(Cys) + 31 L-Glutaminyl-tRNA(Gln) + 36 Glycyl-tRNA(Gly) + 16 L-Histidyl-tRNA(His) + 35 L-Isoleucyl-tRNA(Ile) + 86 L-Leucyl-tRNA(Leu) + 58 L-Lysine-tRNA (Lys) + 13 L-Methionyl-tRNA (Met) + 22 L-Phenylalanyl-tRNA(Phe) + 35 L-Prolyl-tRNA(Pro) + 56 L-Seryl-tRNA(Ser) + 50 L-Threonyl-tRNA(Thr) + 3 L-Tryptophanyl-tRNA(Trp) + 49 L-Valyl-tRNA(Val) + 44 L-Aspartyl-tRNA(Asp) + 47 L-Glutamyl-tRNA(Glu) → 2890 H+ + 2890 Phosphate + 1445 ADP + 1445 GDP + 20 tRNA(Tyr) + 33 tRNA(Ala) + 45 tRNA(Arg) + 34 tRNA(Asn) + 9 tRNA(Cys) + 31 tRNA(Gln) + 36 tRNA(Gly) + 16 tRNA(His) + 35 tRNA(Ile) + 86 tRNA(Leu) + 58 tRNA(Lys) + 13 tRNA(Met) + 22 tRNA(Phe) + 35 tRNA(Pro) + 56 tRNA(Ser) + 50 tRNA(Thr) + 3 tRNA(Trp) + 49 tRNA(Val) + 44 tRNA(Asp) + 47 tRNA (Glu) + PAS_chr3_1118_peptide | cytoplasm | - | - | -
r_PAS_chr3_1129_peptide_translation | 1026 H2O + 513 ATP + 513 GTP + 9 L-Tyrosyl-tRNA(Tyr) + 19 L-Alanyl-tRNA(Ala) + 11 L-Arginyl-tRNA(Arg) + 3 L-Asparaginyl-tRNA(Asn) + 3 L-Cysteinyl-tRNA(Cys) + 12 L-Glutaminyl-tRNA(Gln) + 20 Glycyl-tRNA(Gly) + 5 L-Histidyl-tRNA(His) + 14 L-Isoleucyl-tRNA(Ile) + 27 L-Leucyl-tRNA(Leu) + 14 L-Lysine-tRNA (Lys) + 7 L-Methionyl-tRNA (Met) + 8 L-Phenylalanyl-tRNA(Phe) + 6 L-Prolyl-tRNA(Pro) + 28 L-Seryl-tRNA(Ser) + 13 L-Threonyl-tRNA(Thr) + 15 L-Valyl-tRNA(Val) + 16 L-Aspartyl-tRNA(Asp) + 26 L-Glutamyl-tRNA(Glu) → 1026 H+ + 1026 Phosphate + 513 ADP + 513 GDP + 9 tRNA(Tyr) + 19 tRNA(Ala) + 11 tRNA(Arg) + 3 tRNA(Asn) + 3 tRNA(Cys) + 12 tRNA(Gln) + 20 tRNA(Gly) + 5 tRNA(His) + 14 tRNA(Ile) + 27 tRNA(Leu) + 14 tRNA(Lys) + 7 tRNA(Met) + 8 tRNA(Phe) + 6 tRNA(Pro) + 28 tRNA(Ser) + 13 tRNA(Thr) + 15 tRNA(Val) + 16 tRNA(Asp) + 26 tRNA (Glu) + PAS_chr3_1129_peptide | cytoplasm | - | - | -
r_PAS_chr3_1176_peptide_translation | 1698 H2O + 849 ATP + 849 GTP + 15 L-Tyrosyl-tRNA(Tyr) + 27 L-Alanyl-tRNA(Ala) + 20 L-Arginyl-tRNA(Arg) + 11 L-Asparaginyl-tRNA(Asn) + 24 L-Glutaminyl-tRNA(Gln) + 22 Glycyl-tRNA(Gly) + 2 L-Histidyl-tRNA(His) + 18 L-Isoleucyl-tRNA(Ile) + 34 L-Leucyl-tRNA(Leu) + 49 L-Lysine-tRNA (Lys) + 8 L-Methionyl-tRNA (Met) + 18 L-Phenylalanyl-tRNA(Phe) + 16 L-Prolyl-tRNA(Pro) + 32 L-Seryl-tRNA(Ser) + 7 L-Threonyl-tRNA(Thr) + 3 L-Tryptophanyl-tRNA(Trp) + 12 L-Valyl-tRNA(Val) + 56 L-Aspartyl-tRNA(Asp) + 50 L-Glutamyl-tRNA(Glu) → 1698 H+ + 1698 Phosphate + 849 ADP + 849 GDP + 15 tRNA(Tyr) + 27 tRNA(Ala) + 20 tRNA(Arg) + 11 tRNA(Asn) + 24 tRNA(Gln) + 22 tRNA(Gly) + 2 tRNA(His) + 18 tRNA(Ile) + 34 tRNA(Leu) + 49 tRNA(Lys) + 8 tRNA(Met) + 18 tRNA(Phe) + 16 tRNA(Pro) + 32 tRNA(Ser) + 7 tRNA(Thr) + 3 tRNA(Trp) + 12 tRNA(Val) + 56 tRNA(Asp) + 50 tRNA (Glu) + PAS_chr3_1176_peptide | cytoplasm | - | - | -
r_PAS_chr3_1200_peptide_translation | 582 H2O + 291 ATP + 291 GTP + L-Tyrosyl-tRNA(Tyr) + 14 L-Alanyl-tRNA(Ala) + 6 L-Arginyl-tRNA(Arg) + 3 L-Asparaginyl-tRNA(Asn) + 5 L-Cysteinyl-tRNA(Cys) + 5 L-Glutaminyl-tRNA(Gln) + 8 Glycyl-tRNA(Gly) + 2 L-Histidyl-tRNA(His) + 8 L-Isoleucyl-tRNA(Ile) + 15 L-Leucyl-tRNA(Leu) + 9 L-Lysine-tRNA (Lys) + 2 L-Methionyl-tRNA (Met) + L-Phenylalanyl-tRNA(Phe) + 2 L-Prolyl-tRNA(Pro) + 14 L-Seryl-tRNA(Ser) + 3 L-Threonyl-tRNA(Thr) + 2 L-Tryptophanyl-tRNA(Trp) + 18 L-Valyl-tRNA(Val) + 10 L-Aspartyl-tRNA(Asp) + 17 L-Glutamyl-tRNA(Glu) → 582 H+ + 582 Phosphate + 291 ADP + 291 GDP + tRNA(Tyr) + 14 tRNA(Ala) + 6 tRNA(Arg) + 3 tRNA(Asn) + 5 tRNA(Cys) + 5 tRNA(Gln) + 8 tRNA(Gly) + 2 tRNA(His) + 8 tRNA(Ile) + 15 tRNA(Leu) + 9 tRNA(Lys) + 2 tRNA(Met) + tRNA(Phe) + 2 tRNA(Pro) + 14 tRNA(Ser) + 3 tRNA(Thr) + 2 tRNA(Trp) + 18 tRNA(Val) + 10 tRNA(Asp) + 17 tRNA (Glu) + PAS_chr3_1200_peptide | cytoplasm | - | - | -
r_PAS_chr4_0030_peptide_translation | 2790 H2O + 1395 ATP + 1395 GTP + 13 L-Tyrosyl-tRNA(Tyr) + 36 L-Alanyl-tRNA(Ala) + 38 L-Arginyl-tRNA(Arg) + 24 L-Asparaginyl-tRNA(Asn) + 7 L-Cysteinyl-tRNA(Cys) + 19 L-Glutaminyl-tRNA(Gln) + 53 Glycyl-tRNA(Gly) + 19 L-Histidyl-tRNA(His) + 37 L-Isoleucyl-tRNA(Ile) + 71 L-Leucyl-tRNA(Leu) + 56 L-Lysine-tRNA (Lys) + 13 L-Methionyl-tRNA (Met) + 29 L-Phenylalanyl-tRNA(Phe) + 29 L-Prolyl-tRNA(Pro) + 58 L-Seryl-tRNA(Ser) + 60 L-Threonyl-tRNA(Thr) + 4 L-Tryptophanyl-tRNA(Trp) + 43 L-Valyl-tRNA(Val) + 42 L-Aspartyl-tRNA(Asp) + 46 L-Glutamyl-tRNA(Glu) → 2790 H+ + 2790 Phosphate + 1395 ADP + 1395 GDP + 13 tRNA(Tyr) + 36 tRNA(Ala) + 38 tRNA(Arg) + 24 tRNA(Asn) + 7 tRNA(Cys) + 19 tRNA(Gln) + 53 tRNA(Gly) + 19 tRNA(His) + 37 tRNA(Ile) + 71 tRNA(Leu) + 56 tRNA(Lys) + 13 tRNA(Met) + 29 tRNA(Phe) + 29 tRNA(Pro) + 58 tRNA(Ser) + 60 tRNA(Thr) + 4 tRNA(Trp) + 43 tRNA(Val) + 42 tRNA(Asp) + 46 tRNA (Glu) + PAS_chr4_0030_peptide | cytoplasm | - | - | -
r_PAS_chr4_0041_peptide_translation | 522 H2O + 261 ATP + 261 GTP + 9 L-Tyrosyl-tRNA(Tyr) + 5 L-Alanyl-tRNA(Ala) + 5 L-Arginyl-tRNA(Arg) + 6 L-Asparaginyl-tRNA(Asn) + 5 L-Glutaminyl-tRNA(Gln) + 7 Glycyl-tRNA(Gly) + 2 L-Histidyl-tRNA(His) + 12 L-Isoleucyl-tRNA(Ile) + 8 L-Leucyl-tRNA(Leu) + 13 L-Lysine-tRNA (Lys) + 2 L-Methionyl-tRNA (Met) + 7 L-Phenylalanyl-tRNA(Phe) + 4 L-Prolyl-tRNA(Pro) + 8 L-Seryl-tRNA(Ser) + 10 L-Threonyl-tRNA(Thr) + L-Tryptophanyl-tRNA(Trp) + 6 L-Valyl-tRNA(Val) + 8 L-Aspartyl-tRNA(Asp) + 12 L-Glutamyl-tRNA(Glu) → 522 H+ + 522 Phosphate + 261 ADP + 261 GDP + 9 tRNA(Tyr) + 5 tRNA(Ala) + 5 tRNA(Arg) + 6 tRNA(Asn) + 5 tRNA(Gln) + 7 tRNA(Gly) + 2 tRNA(His) + 12 tRNA(Ile) + 8 tRNA(Leu) + 13 tRNA(Lys) + 2 tRNA(Met) + 7 tRNA(Phe) + 4 tRNA(Pro) + 8 tRNA(Ser) + 10 tRNA(Thr) + tRNA(Trp) + 6 tRNA(Val) + 8 tRNA(Asp) + 12 tRNA (Glu) + PAS_chr4_0041_peptide | cytoplasm | - | - | -
r_PAS_chr4_0066_peptide_translation | 1006 H2O + 503 ATP + 503 GTP + 12 L-Tyrosyl-tRNA(Tyr) + 27 L-Alanyl-tRNA(Ala) + 13 L-Arginyl-tRNA(Arg) + 7 L-Asparaginyl-tRNA(Asn) + L-Cysteinyl-tRNA(Cys) + 9 L-Glutaminyl-tRNA(Gln) + 15 Glycyl-tRNA(Gly) + 2 L-Histidyl-tRNA(His) + 18 L-Isoleucyl-tRNA(Ile) + 19 L-Leucyl-tRNA(Leu) + 18 L-Lysine-tRNA (Lys) + 9 L-Methionyl-tRNA (Met) + 11 L-Phenylalanyl-tRNA(Phe) + 9 L-Prolyl-tRNA(Pro) + 20 L-Seryl-tRNA(Ser) + 12 L-Threonyl-tRNA(Thr) + L-Tryptophanyl-tRNA(Trp) + 15 L-Valyl-tRNA(Val) + 15 L-Aspartyl-tRNA(Asp) + 18 L-Glutamyl-tRNA(Glu) → 1006 H+ + 1006 Phosphate + 503 ADP + 503 GDP + 12 tRNA(Tyr) + 27 tRNA(Ala) + 13 tRNA(Arg) + 7 tRNA(Asn) + tRNA(Cys) + 9 tRNA(Gln) + 15 tRNA(Gly) + 2 tRNA(His) + 18 tRNA(Ile) + 19 tRNA(Leu) + 18 tRNA(Lys) + 9 tRNA(Met) + 11 tRNA(Phe) + 9 tRNA(Pro) + 20 tRNA(Ser) + 12 tRNA(Thr) + tRNA(Trp) + 15 tRNA(Val) + 15 tRNA(Asp) + 18 tRNA (Glu) + PAS_chr4_0066_peptide | cytoplasm | - | - | -
r_PAS_chr4_0082_peptide_translation | 1710 H2O + 855 ATP + 855 GTP + 7 L-Tyrosyl-tRNA(Tyr) + 27 L-Alanyl-tRNA(Ala) + 10 L-Arginyl-tRNA(Arg) + 20 L-Asparaginyl-tRNA(Asn) + 3 L-Cysteinyl-tRNA(Cys) + 16 L-Glutaminyl-tRNA(Gln) + 36 Glycyl-tRNA(Gly) + 9 L-Histidyl-tRNA(His) + 33 L-Isoleucyl-tRNA(Ile) + 32 L-Leucyl-tRNA(Leu) + 15 L-Lysine-tRNA (Lys) + 6 L-Methionyl-tRNA (Met) + 19 L-Phenylalanyl-tRNA(Phe) + 15 L-Prolyl-tRNA(Pro) + 32 L-Seryl-tRNA(Ser) + 33 L-Threonyl-tRNA(Thr) + 9 L-Tryptophanyl-tRNA(Trp) + 34 L-Valyl-tRNA(Val) + 36 L-Aspartyl-tRNA(Asp) + 35 L-Glutamyl-tRNA(Glu) → 1710 H+ + 1710 Phosphate + 855 ADP + 855 GDP + 7 tRNA(Tyr) + 27 tRNA(Ala) + 10 tRNA(Arg) + 20 tRNA(Asn) + 3 tRNA(Cys) + 16 tRNA(Gln) + 36 tRNA(Gly) + 9 tRNA(His) + 33 tRNA(Ile) + 32 tRNA(Leu) + 15 tRNA(Lys) + 6 tRNA(Met) + 19 tRNA(Phe) + 15 tRNA(Pro) + 32 tRNA(Ser) + 33 tRNA(Thr) + 9 tRNA(Trp) + 34 tRNA(Val) + 36 tRNA(Asp) + 35 tRNA (Glu) + PAS_chr4_0082_peptide | cytoplasm | - | - | -
r_PAS_chr4_0094_peptide_translation | 950 H2O + 475 ATP + 475 GTP + 6 L-Tyrosyl-tRNA(Tyr) + 20 L-Alanyl-tRNA(Ala) + 24 L-Arginyl-tRNA(Arg) + 7 L-Asparaginyl-tRNA(Asn) + 3 L-Cysteinyl-tRNA(Cys) + 13 L-Glutaminyl-tRNA(Gln) + 16 Glycyl-tRNA(Gly) + 4 L-Histidyl-tRNA(His) + 15 L-Isoleucyl-tRNA(Ile) + 17 L-Leucyl-tRNA(Leu) + 30 L-Lysine-tRNA (Lys) + 5 L-Methionyl-tRNA (Met) + 8 L-Phenylalanyl-tRNA(Phe) + 8 L-Prolyl-tRNA(Pro) + 9 L-Seryl-tRNA(Ser) + 8 L-Threonyl-tRNA(Thr) + 14 L-Valyl-tRNA(Val) + 11 L-Aspartyl-tRNA(Asp) + 19 L-Glutamyl-tRNA(Glu) → 950 H+ + 950 Phosphate + 475 ADP + 475 GDP + 6 tRNA(Tyr) + 20 tRNA(Ala) + 24 tRNA(Arg) + 7 tRNA(Asn) + 3 tRNA(Cys) + 13 tRNA(Gln) + 16 tRNA(Gly) + 4 tRNA(His) + 15 tRNA(Ile) + 17 tRNA(Leu) + 30 tRNA(Lys) + 5 tRNA(Met) + 8 tRNA(Phe) + 8 tRNA(Pro) + 9 tRNA(Ser) + 8 tRNA(Thr) + 14 tRNA(Val) + 11 tRNA(Asp) + 19 tRNA (Glu) + PAS_chr4_0094_peptide | cytoplasm | - | - | -
r_PAS_chr4_0105_peptide_translation | 2546 H2O + 1273 ATP + 1273 GTP + 20 L-Tyrosyl-tRNA(Tyr) + 42 L-Alanyl-tRNA(Ala) + 53 L-Arginyl-tRNA(Arg) + 28 L-Asparaginyl-tRNA(Asn) + 7 L-Cysteinyl-tRNA(Cys) + 23 L-Glutaminyl-tRNA(Gln) + 28 Glycyl-tRNA(Gly) + 15 L-Histidyl-tRNA(His) + 38 L-Isoleucyl-tRNA(Ile) + 54 L-Leucyl-tRNA(Leu) + 55 L-Lysine-tRNA (Lys) + 22 L-Methionyl-tRNA (Met) + 19 L-Phenylalanyl-tRNA(Phe) + 24 L-Prolyl-tRNA(Pro) + 41 L-Seryl-tRNA(Ser) + 31 L-Threonyl-tRNA(Thr) + 3 L-Tryptophanyl-tRNA(Trp) + 41 L-Valyl-tRNA(Val) + 49 L-Aspartyl-tRNA(Asp) + 43 L-Glutamyl-tRNA(Glu) → 2546 H+ + 2546 Phosphate + 1273 ADP + 1273 GDP + 20 tRNA(Tyr) + 42 tRNA(Ala) + 53 tRNA(Arg) + 28 tRNA(Asn) + 7 tRNA(Cys) + 23 tRNA(Gln) + 28 tRNA(Gly) + 15 tRNA(His) + 38 tRNA(Ile) + 54 tRNA(Leu) + 55 tRNA(Lys) + 22 tRNA(Met) + 19 tRNA(Phe) + 24 tRNA(Pro) + 41 tRNA(Ser) + 31 tRNA(Thr) + 3 tRNA(Trp) + 41 tRNA(Val) + 49 tRNA(Asp) + 43 tRNA (Glu) + PAS_chr4_0105_peptide | cytoplasm | - | - | -
r_PAS_chr4_0107_peptide_translation | 1022 H2O + 511 ATP + 511 GTP + 5 L-Tyrosyl-tRNA(Tyr) + 23 L-Alanyl-tRNA(Ala) + 24 L-Arginyl-tRNA(Arg) + 12 L-Asparaginyl-tRNA(Asn) + 8 L-Glutaminyl-tRNA(Gln) + 36 Glycyl-tRNA(Gly) + 8 L-Histidyl-tRNA(His) + 21 L-Isoleucyl-tRNA(Ile) + 16 L-Leucyl-tRNA(Leu) + 21 L-Lysine-tRNA (Lys) + 3 L-Methionyl-tRNA (Met) + 5 L-Phenylalanyl-tRNA(Phe) + 11 L-Prolyl-tRNA(Pro) + 13 L-Seryl-tRNA(Ser) + 14 L-Threonyl-tRNA(Thr) + L-Tryptophanyl-tRNA(Trp) + 17 L-Valyl-tRNA(Val) + 8 L-Aspartyl-tRNA(Asp) + 9 L-Glutamyl-tRNA(Glu) → 1022 H+ + 1022 Phosphate + 511 ADP + 511 GDP + 5 tRNA(Tyr) + 23 tRNA(Ala) + 24 tRNA(Arg) + 12 tRNA(Asn) + 8 tRNA(Gln) + 36 tRNA(Gly) + 8 tRNA(His) + 21 tRNA(Ile) + 16 tRNA(Leu) + 21 tRNA(Lys) + 3 tRNA(Met) + 5 tRNA(Phe) + 11 tRNA(Pro) + 13 tRNA(Ser) + 14 tRNA(Thr) + tRNA(Trp) + 17 tRNA(Val) + 8 tRNA(Asp) + 9 tRNA (Glu) + PAS_chr4_0107_peptide | cytoplasm | - | - | -
r_PAS_chr4_0131_peptide_translation | 674 H2O + 337 ATP + 337 GTP + 4 L-Tyrosyl-tRNA(Tyr) + 14 L-Alanyl-tRNA(Ala) + 10 L-Arginyl-tRNA(Arg) + 5 L-Asparaginyl-tRNA(Asn) + 4 L-Glutaminyl-tRNA(Gln) + 10 Glycyl-tRNA(Gly) + 4 L-Histidyl-tRNA(His) + 6 L-Isoleucyl-tRNA(Ile) + 20 L-Leucyl-tRNA(Leu) + 15 L-Lysine-tRNA (Lys) + 3 L-Methionyl-tRNA (Met) + 8 L-Phenylalanyl-tRNA(Phe) + 9 L-Prolyl-tRNA(Pro) + 11 L-Seryl-tRNA(Ser) + 7 L-Threonyl-tRNA(Thr) + 14 L-Valyl-tRNA(Val) + 11 L-Aspartyl-tRNA(Asp) + 13 L-Glutamyl-tRNA(Glu) → 674 H+ + 674 Phosphate + 337 ADP + 337 GDP + 4 tRNA(Tyr) + 14 tRNA(Ala) + 10 tRNA(Arg) + 5 tRNA(Asn) + 4 tRNA(Gln) + 10 tRNA(Gly) + 4 tRNA(His) + 6 tRNA(Ile) + 20 tRNA(Leu) + 15 tRNA(Lys) + 3 tRNA(Met) + 8 tRNA(Phe) + 9 tRNA(Pro) + 11 tRNA(Ser) + 7 tRNA(Thr) + 14 tRNA(Val) + 11 tRNA(Asp) + 13 tRNA (Glu) + PAS_chr4_0131_peptide | cytoplasm | - | - | -
r_PAS_chr4_0139_peptide_translation | 1558 H2O + 779 ATP + 779 GTP + 11 L-Tyrosyl-tRNA(Tyr) + 30 L-Alanyl-tRNA(Ala) + 30 L-Arginyl-tRNA(Arg) + 10 L-Asparaginyl-tRNA(Asn) + 2 L-Cysteinyl-tRNA(Cys) + 10 L-Glutaminyl-tRNA(Gln) + 29 Glycyl-tRNA(Gly) + 15 L-Histidyl-tRNA(His) + 18 L-Isoleucyl-tRNA(Ile) + 21 L-Leucyl-tRNA(Leu) + 41 L-Lysine-tRNA (Lys) + 7 L-Methionyl-tRNA (Met) + 15 L-Phenylalanyl-tRNA(Phe) + 16 L-Prolyl-tRNA(Pro) + 25 L-Seryl-tRNA(Ser) + 30 L-Threonyl-tRNA(Thr) + 7 L-Tryptophanyl-tRNA(Trp) + 36 L-Valyl-tRNA(Val) + 18 L-Aspartyl-tRNA(Asp) + 18 L-Glutamyl-tRNA(Glu) → 1558 H+ + 1558 Phosphate + 779 ADP + 779 GDP + 11 tRNA(Tyr) + 30 tRNA(Ala) + 30 tRNA(Arg) + 10 tRNA(Asn) + 2 tRNA(Cys) + 10 tRNA(Gln) + 29 tRNA(Gly) + 15 tRNA(His) + 18 tRNA(Ile) + 21 tRNA(Leu) + 41 tRNA(Lys) + 7 tRNA(Met) + 15 tRNA(Phe) + 16 tRNA(Pro) + 25 tRNA(Ser) + 30 tRNA(Thr) + 7 tRNA(Trp) + 36 tRNA(Val) + 18 tRNA(Asp) + 18 tRNA (Glu) + PAS_chr4_0139_peptide | cytoplasm | - | - | -
r_PAS_chr4_0180_peptide_translation | 474 H2O + 237 ATP + 237 GTP + 3 L-Tyrosyl-tRNA(Tyr) + 7 L-Alanyl-tRNA(Ala) + 10 L-Arginyl-tRNA(Arg) + 5 L-Asparaginyl-tRNA(Asn) + L-Glutaminyl-tRNA(Gln) + 6 Glycyl-tRNA(Gly) + 2 L-Histidyl-tRNA(His) + 5 L-Isoleucyl-tRNA(Ile) + 9 L-Leucyl-tRNA(Leu) + 15 L-Lysine-tRNA (Lys) + 5 L-Methionyl-tRNA (Met) + 5 L-Phenylalanyl-tRNA(Phe) + 5 L-Prolyl-tRNA(Pro) + 3 L-Seryl-tRNA(Ser) + 5 L-Threonyl-tRNA(Thr) + L-Tryptophanyl-tRNA(Trp) + 13 L-Valyl-tRNA(Val) + 7 L-Aspartyl-tRNA(Asp) + 11 L-Glutamyl-tRNA(Glu) → 474 H+ + 474 Phosphate + 237 ADP + 237 GDP + 3 tRNA(Tyr) + 7 tRNA(Ala) + 10 tRNA(Arg) + 5 tRNA(Asn) + tRNA(Gln) + 6 tRNA(Gly) + 2 tRNA(His) + 5 tRNA(Ile) + 9 tRNA(Leu) + 15 tRNA(Lys) + 5 tRNA(Met) + 5 tRNA(Phe) + 5 tRNA(Pro) + 3 tRNA(Ser) + 5 tRNA(Thr) + tRNA(Trp) + 13 tRNA(Val) + 7 tRNA(Asp) + 11 tRNA (Glu) + PAS_chr4_0180_peptide | cytoplasm | - | - | -
r_PAS_chr4_0185_peptide_translation | 1454 H2O + 727 ATP + 727 GTP + 6 L-Tyrosyl-tRNA(Tyr) + 29 L-Alanyl-tRNA(Ala) + 22 L-Arginyl-tRNA(Arg) + 13 L-Asparaginyl-tRNA(Asn) + 8 L-Glutaminyl-tRNA(Gln) + 39 Glycyl-tRNA(Gly) + 3 L-Histidyl-tRNA(His) + 7 L-Isoleucyl-tRNA(Ile) + 12 L-Leucyl-tRNA(Leu) + 31 L-Lysine-tRNA (Lys) + 6 L-Methionyl-tRNA (Met) + 14 L-Phenylalanyl-tRNA(Phe) + 13 L-Prolyl-tRNA(Pro) + 64 L-Seryl-tRNA(Ser) + 12 L-Threonyl-tRNA(Thr) + 2 L-Tryptophanyl-tRNA(Trp) + 14 L-Valyl-tRNA(Val) + 18 L-Aspartyl-tRNA(Asp) + 50 L-Glutamyl-tRNA(Glu) → 1454 H+ + 1454 Phosphate + 727 ADP + 727 GDP + 6 tRNA(Tyr) + 29 tRNA(Ala) + 22 tRNA(Arg) + 13 tRNA(Asn) + 8 tRNA(Gln) + 39 tRNA(Gly) + 3 tRNA(His) + 7 tRNA(Ile) + 12 tRNA(Leu) + 31 tRNA(Lys) + 6 tRNA(Met) + 14 tRNA(Phe) + 13 tRNA(Pro) + 64 tRNA(Ser) + 12 tRNA(Thr) + 2 tRNA(Trp) + 14 tRNA(Val) + 18 tRNA(Asp) + 50 tRNA (Glu) + PAS_chr4_0185_peptide | cytoplasm | - | - | -
r_PAS_chr4_0201_peptide_translation | 2154 H2O + 1077 ATP + 1077 GTP + 21 L-Tyrosyl-tRNA(Tyr) + 40 L-Alanyl-tRNA(Ala) + 41 L-Arginyl-tRNA(Arg) + 28 L-Asparaginyl-tRNA(Asn) + 7 L-Cysteinyl-tRNA(Cys) + 21 L-Glutaminyl-tRNA(Gln) + 73 Glycyl-tRNA(Gly) + 7 L-Histidyl-tRNA(His) + 28 L-Isoleucyl-tRNA(Ile) + 35 L-Leucyl-tRNA(Leu) + 28 L-Lysine-tRNA (Lys) + 14 L-Methionyl-tRNA (Met) + 19 L-Phenylalanyl-tRNA(Phe) + 25 L-Prolyl-tRNA(Pro) + 26 L-Seryl-tRNA(Ser) + 27 L-Threonyl-tRNA(Thr) + 6 L-Tryptophanyl-tRNA(Trp) + 31 L-Valyl-tRNA(Val) + 35 L-Aspartyl-tRNA(Asp) + 26 L-Glutamyl-tRNA(Glu) → 2154 H+ + 2154 Phosphate + 1077 ADP + 1077 GDP + 21 tRNA(Tyr) + 40 tRNA(Ala) + 41 tRNA(Arg) + 28 tRNA(Asn) + 7 tRNA(Cys) + 21 tRNA(Gln) + 73 tRNA(Gly) + 7 tRNA(His) + 28 tRNA(Ile) + 35 tRNA(Leu) + 28 tRNA(Lys) + 14 tRNA(Met) + 19 tRNA(Phe) + 25 tRNA(Pro) + 26 tRNA(Ser) + 27 tRNA(Thr) + 6 tRNA(Trp) + 31 tRNA(Val) + 35 tRNA(Asp) + 26 tRNA (Glu) + PAS_chr4_0201_peptide | cytoplasm | - | - | -
r_PAS_chr4_0208_peptide_translation | 802 H2O + 401 ATP + 401 GTP + 8 L-Tyrosyl-tRNA(Tyr) + 19 L-Alanyl-tRNA(Ala) + 19 L-Arginyl-tRNA(Arg) + 6 L-Asparaginyl-tRNA(Asn) + L-Cysteinyl-tRNA(Cys) + 5 L-Glutaminyl-tRNA(Gln) + 15 Glycyl-tRNA(Gly) + 5 L-Histidyl-tRNA(His) + 6 L-Isoleucyl-tRNA(Ile) + 17 L-Leucyl-tRNA(Leu) + 23 L-Lysine-tRNA (Lys) + 4 L-Methionyl-tRNA (Met) + 10 L-Phenylalanyl-tRNA(Phe) + 7 L-Prolyl-tRNA(Pro) + 10 L-Seryl-tRNA(Ser) + 8 L-Threonyl-tRNA(Thr) + L-Tryptophanyl-tRNA(Trp) + 16 L-Valyl-tRNA(Val) + 5 L-Aspartyl-tRNA(Asp) + 15 L-Glutamyl-tRNA(Glu) → 802 H+ + 802 Phosphate + 401 ADP + 401 GDP + 8 tRNA(Tyr) + 19 tRNA(Ala) + 19 tRNA(Arg) + 6 tRNA(Asn) + tRNA(Cys) + 5 tRNA(Gln) + 15 tRNA(Gly) + 5 tRNA(His) + 6 tRNA(Ile) + 17 tRNA(Leu) + 23 tRNA(Lys) + 4 tRNA(Met) + 10 tRNA(Phe) + 7 tRNA(Pro) + 10 tRNA(Ser) + 8 tRNA(Thr) + tRNA(Trp) + 16 tRNA(Val) + 5 tRNA(Asp) + 15 tRNA (Glu) + PAS_chr4_0208_peptide | cytoplasm | - | - | -
r_PAS_chr4_0211_peptide_translation | 758 H2O + 379 ATP + 379 GTP + 3 L-Tyrosyl-tRNA(Tyr) + 8 L-Alanyl-tRNA(Ala) + 10 L-Arginyl-tRNA(Arg) + 4 L-Asparaginyl-tRNA(Asn) + 8 L-Glutaminyl-tRNA(Gln) + 7 Glycyl-tRNA(Gly) + 3 L-Histidyl-tRNA(His) + 15 L-Isoleucyl-tRNA(Ile) + 20 L-Leucyl-tRNA(Leu) + 20 L-Lysine-tRNA (Lys) + 2 L-Methionyl-tRNA (Met) + 9 L-Phenylalanyl-tRNA(Phe) + 12 L-Prolyl-tRNA(Pro) + 12 L-Seryl-tRNA(Ser) + 11 L-Threonyl-tRNA(Thr) + 19 L-Valyl-tRNA(Val) + 10 L-Aspartyl-tRNA(Asp) + 16 L-Glutamyl-tRNA(Glu) → 758 H+ + 758 Phosphate + 379 ADP + 379 GDP + 3 tRNA(Tyr) + 8 tRNA(Ala) + 10 tRNA(Arg) + 4 tRNA(Asn) + 8 tRNA(Gln) + 7 tRNA(Gly) + 3 tRNA(His) + 15 tRNA(Ile) + 20 tRNA(Leu) + 20 tRNA(Lys) + 2 tRNA(Met) + 9 tRNA(Phe) + 12 tRNA(Pro) + 12 tRNA(Ser) + 11 tRNA(Thr) + 19 tRNA(Val) + 10 tRNA(Asp) + 16 tRNA (Glu) + PAS_chr4_0211_peptide | cytoplasm | - | - | -
r_PAS_chr4_0231_peptide_translation | 3070 H2O + 1535 ATP + 1535 GTP + 14 L-Tyrosyl-tRNA(Tyr) + 53 L-Alanyl-tRNA(Ala) + 38 L-Arginyl-tRNA(Arg) + 28 L-Asparaginyl-tRNA(Asn) + 6 L-Cysteinyl-tRNA(Cys) + 43 L-Glutaminyl-tRNA(Gln) + 36 Glycyl-tRNA(Gly) + 15 L-Histidyl-tRNA(His) + 46 L-Isoleucyl-tRNA(Ile) + 82 L-Leucyl-tRNA(Leu) + 83 L-Lysine-tRNA (Lys) + 15 L-Methionyl-tRNA (Met) + 29 L-Phenylalanyl-tRNA(Phe) + 28 L-Prolyl-tRNA(Pro) + 51 L-Seryl-tRNA(Ser) + 36 L-Threonyl-tRNA(Thr) + 4 L-Tryptophanyl-tRNA(Trp) + 31 L-Valyl-tRNA(Val) + 55 L-Aspartyl-tRNA(Asp) + 74 L-Glutamyl-tRNA(Glu) → 3070 H+ + 3070 Phosphate + 1535 ADP + 1535 GDP + 14 tRNA(Tyr) + 53 tRNA(Ala) + 38 tRNA(Arg) + 28 tRNA(Asn) + 6 tRNA(Cys) + 43 tRNA(Gln) + 36 tRNA(Gly) + 15 tRNA(His) + 46 tRNA(Ile) + 82 tRNA(Leu) + 83 tRNA(Lys) + 15 tRNA(Met) + 29 tRNA(Phe) + 28 tRNA(Pro) + 51 tRNA(Ser) + 36 tRNA(Thr) + 4 tRNA(Trp) + 31 tRNA(Val) + 55 tRNA(Asp) + 74 tRNA (Glu) + PAS_chr4_0231_peptide | cytoplasm | - | - | -